One subsystem of bin40.mdl (vicru93/Community-scale-metabolic-modelling-in-AD), a genome-scale metabolic model of an organism or community that the file does not name: 10 reactions and 13 genes.
The model file names no subsystems; reactions are grouped by the subsystem or pathway that their identifiers have in BiGG, VMH, KEGG or MetaCyc, so a group may be only a fragment of its pathway.

1. N-Acetyl-D-glucosamine-6-phosphate amidohydrolase, EC 3.5.1.25
   H2O + N-Acetyl-D-glucosamine 6-phosphate <-> Acetate + D-Glucosamine phosphate  (cytosol)
   Genes: bin40.fa_assembly.RAST.CDS.245 and bin40.fa_assembly.RAST.CDS.245_mRNA

2. D-glucosamine-6-phosphate aminohydrolase (ketol isomerizing), EC 3.5.99.6
   H2O + D-Glucosamine phosphate -> NH3 + D-fructose-6-phosphate  (cytosol)
   Genes: bin40.fa_assembly.RAST.CDS.246_mRNA and bin40.fa_assembly.RAST.CDS.246

3. D-Glucosamine 1-phosphate 1,6-phosphomutase, EC 5.4.2.10
   D-Glucosamine1-phosphate <-> D-Glucosamine phosphate  (cytosol)
   Genes: bin40.fa_assembly.RAST.CDS.532 and bin40.fa_assembly.RAST.CDS.532_mRNA

4. chitobiose N-acetylglucosaminohydrolase, EC 3.2.1.52
   H2O + Chitobiose -> 2 N-Acetyl-D-glucosamine  (cytosol)
   Genes: bin40.fa_assembly.RAST.CDS.1545 and bin40.fa_assembly.RAST.CDS.1545_mRNA

5. Acetyl-CoA:D-glucosamine-1-phosphate N-acetyltransferase, EC 2.3.1.157
   Acetyl-CoA + D-Glucosamine1-phosphate -> CoA + H+ + N-Acetyl-D-glucosamine1-phosphate  (cytosol)
   Genes: bin40.fa_assembly.RAST.CDS.1519

6. UTP:N-acetyl-alpha-D-glucosamine-1-phosphate uridylyltransferase, EC 2.7.7.23
   UTP + N-Acetyl-D-glucosamine1-phosphate -> PPi + UDP-N-acetylglucosamine  (cytosol)
   Genes: bin40.fa_assembly.RAST.CDS.1519

7. UDP-N-acetyl-D-glucosamine 2-epimerase, EC 3.2.1.183, 5.1.3.14
   H2O + UDP-N-acetylglucosamine -> UDP + N-Acetyl-D-mannosamine  (cytosol)
   Genes: bin40.fa_assembly.RAST.CDS.57 and bin40.fa_assembly.RAST.CDS.57_mRNA

8. UDP-N-acetyl-D-glucosamine 2-epimerase, EC 5.1.3.14
   UDP-N-acetylglucosamine <-> UDP-N-acetyl-D-mannosamine  (cytosol)
   Genes: bin40.fa_assembly.RAST.CDS.57 and bin40.fa_assembly.RAST.CDS.57_mRNA

9. Phosphoenolpyruvate:UDP-N-acetyl-D-glucosamine 1-carboxyvinyl-transferase, EC 2.5.1.7
   UDP-N-acetylglucosamine + Phosphoenolpyruvate -> Phosphate + UDP-N-acetylglucosamine enolpyruvate  (cytosol)
   Genes: bin40.fa_assembly.RAST.CDS.1647_mRNA and bin40.fa_assembly.RAST.CDS.1647

10. UDP-N-acetylmuramate:NADP+ oxidoreductase, EC 1.1.1.158, 1.3.1.98
   NADPH + H+ + UDP-N-acetylglucosamine enolpyruvate -> NADP + UDP-MurNAc  (cytosol)

Genes: bin40.fa_assembly.RAST.CDS.57, bin40.fa_assembly.RAST.CDS.57_mRNA, bin40.fa_assembly.RAST.CDS.245, bin40.fa_assembly.RAST.CDS.245_mRNA, bin40.fa_assembly.RAST.CDS.246_mRNA, bin40.fa_assembly.RAST.CDS.246, bin40.fa_assembly.RAST.CDS.1647_mRNA, bin40.fa_assembly.RAST.CDS.1647, bin40.fa_assembly.RAST.CDS.1545, bin40.fa_assembly.RAST.CDS.1545_mRNA, bin40.fa_assembly.RAST.CDS.1519, bin40.fa_assembly.RAST.CDS.532, bin40.fa_assembly.RAST.CDS.532_mRNA

Subsystem: Amino sugar and nucleotide sugar metabolism